Alanine and aspartate metabolism in Enterococcus faecium 9730357 1
Subsystem of AGORA2 Enterococcus faecium 9730357 1, a genome-scale metabolic model of Enterococcus faecium 9730357 1, version 2.01. It holds 6 reactions and 8 genes.

- L-alanine <-> D-alanine in the cytosol. Alanine Racemase (EC 5.1.1.1), encoded by 1157430.3.348.peg.
- 2 D-alanine + ATP -> ADP + D-Alanyl-D-alanine + proton + hydrogenphosphate in the cytosol. D-alanine--D-alanine ligase (EC 6.3.2.4), no gene assigned.
- N(omega)-(L-Arginino)succinate <-> L-arginine + Fumarate in the cytosol. Argininosuccinate Lyase (EC 4.3.2.1), encoded by 1157430.3.2269_25.peg.
- L-aspartate + ATP + L-glutamine + Water -> AMP + L-asparagine + L-glutamate + proton + Diphosphate in the cytosol. Asparagine Synthase (Glutamine-Hydrolysing) (EC 6.3.5.4), encoded by 1157430.3.1742_11.peg.
- L-asparagine + Water -> L-aspartate + Ammonium in the cytosol. L-Asparagine Amidohydrolase / Cyanoamino Acid Metabolism / Nitrogen Metabolism Ec:3.5.1.1 Ec:3.5.1.38, encoded by 1157430.3.1105_15.peg.
- 2-Oxoglutarate + L-aspartate <-> L-glutamate + Oxaloacetate in the cytosol. Aspartate Transaminase (EC 2.6.1.1), encoded by 1157430.3.1025.peg or 1157430.3.1712.peg or 1157430.3.677.peg or 1157430.3.877.peg.